Pathway: Biosynthesis of cofactors - Roseburia faecis
KEGG pathway rfc01240
Organism: Roseburia faecis (Prokaryotes > Bacteria > Clostridia > Roseburia)
The steps and any description are KEGG's general ones. This genome's genes are matched to them by orthology.
Class: Pathway map

De novo pyrimidine biosynthesis, glutamine (+ PRPP) => UMP (module M00051, complete in this genome)
(1) L-Glutamine => Carbamoyl phosphate. 2 ATP + L-Glutamine + HCO3- + H2O <=> 2 ADP + Orthophosphate + L-Glutamate + Carbamoyl phosphate (R00575, EC 6.3.5.5). Catalysed by carbamoyl-phosphate synthase large subunit: carB (ACIRUI_08655); carbamoyl-phosphate synthase small subunit: ACIRUI_08660.
(2) Carbamoyl phosphate => N-Carbamoyl-L-aspartate. Carbamoyl phosphate + L-Aspartate <=> Orthophosphate + N-Carbamoyl-L-aspartate (R01397, EC 2.1.3.2). Catalysed by aspartate carbamoyltransferase catalytic subunit: pyrB (ACIRUI_00245); aspartate carbamoyltransferase regulatory subunit: ACIRUI_00250.
(3) N-Carbamoyl-L-aspartate => (S)-Dihydroorotate. (S)-Dihydroorotate + H2O <=> N-Carbamoyl-L-aspartate (R01993, EC 3.5.2.3). Catalysed by dihydroorotase: ACIRUI_16425.
(4) (S)-Dihydroorotate => Orotate. (S)-Dihydroorotate + NAD+ <=> Orotate + H+ + NADH (R01869, EC 1.3.1.14). Catalysed by dihydroorotate dehydrogenase electron transfer subunit: ACIRUI_16435; dihydroorotate dehydrogenase (NAD+) catalytic subunit: ACIRUI_16440.
(5) Orotate + 5-Phospho-alpha-D-ribose 1-diphosphate => Orotidine 5'-phosphate. Orotidine 5'-phosphate + Diphosphate <=> Orotate + 5-Phospho-alpha-D-ribose 1-diphosphate (R01870, EC 2.4.2.10). Catalysed by orotate phosphoribosyltransferase: ACIRUI_01580, pyrE (ACIRUI_16450).
(6) Orotidine 5'-phosphate => UMP. Orotidine 5'-phosphate <=> UMP + CO2 (R00965, EC 4.1.1.23). Catalysed by orotidine-5'-phosphate decarboxylase: pyrF (ACIRUI_16430).

NAD biosynthesis, aspartate => quinolinate => NAD (module M00115, complete in this genome)
(1) L-Aspartate => Iminoaspartate. L-Aspartate + Oxygen <=> Iminoaspartate + Hydrogen peroxide (R00481, EC 1.4.3.16). Catalysed by L-aspartate oxidase: ACIRUI_16050.
(2) Iminoaspartate => Quinolinate. Quinolinate + 2 H2O + Orthophosphate <=> Iminoaspartate + Glycerone phosphate (R04292, EC 2.5.1.72). Catalysed by quinolinate synthase: nadA (ACIRUI_07710).
(3) Quinolinate => Nicotinate D-ribonucleotide. Nicotinate D-ribonucleotide + Diphosphate + CO2 <=> Quinolinate + 5-Phospho-alpha-D-ribose 1-diphosphate (R03348, EC 2.4.2.19). Catalysed by nicotinate-nucleotide pyrophosphorylase (carboxylating): nadC (ACIRUI_16055).
(4) Nicotinate D-ribonucleotide => Deamino-NAD+. ATP + Nicotinate D-ribonucleotide <=> Diphosphate + Deamino-NAD+ (R03005, EC 2.7.7.18). Catalysed by nicotinate-nucleotide adenylyltransferase: nadD (ACIRUI_03205).
(5) Deamino-NAD+ => NAD+. ATP + Deamino-NAD+ + L-Glutamine + H2O <=> AMP + Diphosphate + NAD+ + L-Glutamate (R00257, EC 6.3.5.1). Catalysed by NAD+ synthase (glutamine-hydrolysing): ACIRUI_00810.

Pantothenate biosynthesis, valine/L-aspartate => pantothenate (module M00119, complete in this genome)
(1) L-Valine <=> 3-Methyl-2-oxobutanoic acid. L-Valine + 2-Oxoglutarate <=> 3-Methyl-2-oxobutanoic acid + L-Glutamate (R01214, EC 2.6.1.42). Catalysed by branched-chain amino acid aminotransferase: ACIRUI_16575.
(2) 3-Methyl-2-oxobutanoic acid => 2-Dehydropantoate. 5,10-Methylenetetrahydrofolate + 3-Methyl-2-oxobutanoic acid + H2O <=> Tetrahydrofolate + 2-Dehydropantoate (R01226, EC 2.1.2.11). Catalysed by 3-methyl-2-oxobutanoate hydroxymethyltransferase: panB (ACIRUI_12920).
(3) 2-Dehydropantoate => (R)-Pantoate. (R)-Pantoate + NADP+ <=> 2-Dehydropantoate + NADPH + H+ (R02472, EC 1.1.1.169). Catalysed by 2-dehydropantoate 2-reductase: ACIRUI_05810.
(4) New starting compound: L-Aspartate => beta-Alanine. L-Aspartate <=> beta-Alanine + CO2 (R00489, EC 4.1.1.11). Catalysed by aspartate 1-decarboxylase: panD (ACIRUI_12910).
(5) (R)-Pantoate + beta-Alanine => Pantothenate. ATP + (R)-Pantoate + beta-Alanine <=> AMP + Diphosphate + Pantothenate (R02473, EC 6.3.2.1). Catalysed by pantoate--beta-alanine ligase: panC (ACIRUI_12915).

Coenzyme A biosynthesis, pantothenate => CoA (module M00120, complete in this genome)
(1) Pantothenate => D-4'-Phosphopantothenate. ATP + Pantothenate <=> ADP + D-4'-Phosphopantothenate (R03018, EC 2.7.1.33). Catalysed by type III pantothenate kinase: ACIRUI_10140.
(2) D-4'-Phosphopantothenate => (R)-4'-Phosphopantothenoyl-L-cysteine. CTP + D-4'-Phosphopantothenate + L-Cysteine <=> CMP + Diphosphate + (R)-4'-Phosphopantothenoyl-L-cysteine (R04231, EC 6.3.2.5). Catalysed by phosphopantothenoylcysteine decarboxylase / phosphopantothenate---cysteine ligase: coaBC (ACIRUI_07755).
(3) (R)-4'-Phosphopantothenoyl-L-cysteine => Pantetheine 4'-phosphate. (R)-4'-Phosphopantothenoyl-L-cysteine <=> Pantetheine 4'-phosphate + CO2 (R03269, EC 4.1.1.36). Catalysed by phosphopantothenoylcysteine decarboxylase / phosphopantothenate---cysteine ligase: coaBC.
(4) Pantetheine 4'-phosphate => Dephospho-CoA. ATP + Pantetheine 4'-phosphate <=> Diphosphate + Dephospho-CoA (R03035, EC 2.7.7.3). Catalysed by pantetheine-phosphate adenylyltransferase: coaD (ACIRUI_03100).
(5) Dephospho-CoA => CoA. ATP + Dephospho-CoA <=> ADP + CoA (R00130, EC 2.7.1.24). Catalysed by dephospho-CoA kinase: coaE (ACIRUI_05100).

C1-unit interconversion, prokaryotes (module M00140, complete in this genome)
(1) Tetrahydrofolate => 5,10-Methylenetetrahydrofolate. 5,10-Methylenetetrahydrofolate + Glycine + H2O <=> Tetrahydrofolate + L-Serine (R00945, EC 2.1.2.1). Catalysed by glycine hydroxymethyltransferase: glyA (ACIRUI_15825).
(2) 5,10-Methylenetetrahydrofolate <=> 5,10-Methenyltetrahydrofolate. 5,10-Methylenetetrahydrofolate + NADP+ <=> 5,10-Methenyltetrahydrofolate + NADPH (R01220, EC 1.5.1.5). Catalysed by methylenetetrahydrofolate dehydrogenase (NADP+) / methenyltetrahydrofolate cyclohydrolase: folD (ACIRUI_03445).
(3) 5,10-Methenyltetrahydrofolate <=> 10-Formyltetrahydrofolate. 5,10-Methenyltetrahydrofolate + H2O <=> 10-Formyltetrahydrofolate + H+ (R01655, EC 3.5.4.9). Catalysed by methylenetetrahydrofolate dehydrogenase (NADP+) / methenyltetrahydrofolate cyclohydrolase: folD.
(4) 10-Formyltetrahydrofolate => Tetrahydrofolate. Tetrahydrofolate + Formate + ATP <=> ADP + Orthophosphate + 10-Formyltetrahydrofolate (R00943, EC 6.3.4.3). Catalysed by formate--tetrahydrofolate ligase: ACIRUI_03450.

Cobalamin biosynthesis, anaerobic, uroporphyrinogen III => sirohydrochlorin => cobyrinate a,c-diamide (module M00924, partly present)
(1) Uroporphyrinogen III => Precorrin 2. 2 S-Adenosyl-L-methionine + Uroporphyrinogen III <=> 2 S-Adenosyl-L-homocysteine + Precorrin 2 (R03194, EC 2.1.1.107). Catalysed by uroporphyrinogen III methyltransferase / synthase: cobA (ACIRUI_00285).
(2) Precorrin 2 => Sirohydrochlorin. Precorrin 2 + NAD+ <=> Sirohydrochlorin + NADH + H+ (R03947, EC 1.3.1.76). Catalysed by precorrin-2 dehydrogenase: ACIRUI_00260.
(3) Sirohydrochlorin => Cobalt-sirohydrochlorin. Sirohydrochlorin + Cobalt ion <=> Cobalt-sirohydrochlorin + 2 H+ (R05807, EC 4.99.1.3). Catalysed by sirohydrochlorin cobaltochelatase: cobI (ACIRUI_09530).
(4) Cobalt-sirohydrochlorin => Cobalt-factor III. Reaction R05808. No gene is listed for this step.
(5) Cobalt-factor III => Cobalt-precorrin 4. S-Adenosyl-L-methionine + Cobalt-factor III + Reduced acceptor <=> S-Adenosyl-L-homocysteine + Cobalt-precorrin 4 + Acceptor (R11580, EC 2.1.1.272). Catalysed by precorrin-3B C17-methyltransferase / cobalt-factor III methyltransferase: cobJ (ACIRUI_09545).
(6) Cobalt-precorrin 4 => Cobalt-precorrin 5A. Cobalt-precorrin 4 + S-Adenosyl-L-methionine <=> Cobalt-precorrin 5A + S-Adenosyl-L-homocysteine (R05810, EC 2.1.1.271). Catalysed by precorrin-4/cobalt-precorrin-4 C11-methyltransferase: cobM (ACIRUI_09555).
(7) Cobalt-precorrin 5A => Cobalt-precorrin 5B. Cobalt-precorrin 5A + H2O <=> Cobalt-precorrin 5B + Acetaldehyde (R07772, EC 3.7.1.12). Catalysed by cobalt-precorrin 5A hydrolase: ACIRUI_09550.
(8) Cobalt-precorrin 5B => Cobalt-precorrin 6. Cobalt-precorrin 5B + S-Adenosyl-L-methionine <=> Cobalt-precorrin 6 + S-Adenosyl-L-homocysteine (R07773, EC 2.1.1.195). Catalysed by cobalt-precorrin-5B (C1)-methyltransferase: cbiD (ACIRUI_09560).
(9) Cobalt-precorrin 6 => Cobalt-dihydro-precorrin 6. Reaction R05812. No gene is listed for this step.
(10) Cobalt-dihydro-precorrin 6 => Cobalt-precorrin 7. Cobalt-dihydro-precorrin 6 + S-Adenosyl-L-methionine <=> Cobalt-precorrin 7 + S-Adenosyl-L-homocysteine + CO2 (R07774, EC 2.1.1.196). Catalysed by precorrin-6B C5,15-methyltransferase / cobalt-precorrin-6B C5,C15-methyltransferase: ACIRUI_09540.
(11) Cobalt-precorrin 7 => Cobalt-precorrin 8. Cobalt-precorrin 7 + S-Adenosyl-L-methionine <=> Cobalt-precorrin 8 + S-Adenosyl-L-homocysteine (R07775, EC 2.1.1.289). Catalysed by precorrin-6B C5,15-methyltransferase / cobalt-precorrin-6B C5,C15-methyltransferase: ACIRUI_09540.
(12) Cobalt-precorrin 8 <=> Cobyrinate (R05814, EC 5.4.99.60). Catalysed by precorrin-8X/cobalt-precorrin-8 methylmutase: ACIRUI_09565.
(13) Cobyrinate => Cob(II)yrinate a,c diamide. Cobyrinate + 2 L-Glutamine + 2 ATP + 2 H2O <=> Cob(II)yrinate a,c diamide + 2 L-Glutamate + 2 ADP + 2 Orthophosphate (R05815, EC 6.3.5.11). Catalysed by cobyrinic acid a,c-diamide synthase: ACIRUI_09535.

Cobalamin biosynthesis, cobyrinate a,c-diamide => cobalamin (module M00122, partly present)
(1) Cob(II)yrinate a,c diamide => Adenosyl cobyrinate a,c diamide. 2 ATP + 2 Cob(II)yrinate a,c diamide + [Reduced NADPH---hemoprotein reductase] <=> 2 Triphosphate + 2 Adenosyl cobyrinate a,c diamide + [Oxidized NADPH---hemoprotein reductase] (R12184, EC 2.5.1.17). Catalysed by cob(I)alamin adenosyltransferase: ACIRUI_16405.
(2) Adenosyl cobyrinate a,c diamide => Adenosyl cobyrinate hexaamide. Adenosyl cobyrinate a,c diamide + 4 L-Glutamine + 4 ATP + 4 H2O <=> Adenosyl cobyrinate hexaamide + 4 L-Glutamate + 4 Orthophosphate + 4 ADP (R05225, EC 6.3.5.10). Catalysed by adenosylcobyric acid synthase: ACIRUI_13070.
(3) Adenosyl cobyrinate hexaamide => Adenosyl cobinamide. ATP + Adenosyl cobyrinate hexaamide + (R)-1-Aminopropan-2-ol <=> ADP + Orthophosphate + Adenosyl cobinamide (R07302, EC 6.3.1.10). Catalysed by adenosylcobinamide-phosphate synthase: cbiB (ACIRUI_13115).
(4) Adenosyl cobinamide => Adenosyl cobinamide phosphate. Adenosyl cobinamide + ATP <=> Adenosyl cobinamide phosphate + ADP (R05221, EC 2.7.1.156). Catalysed by adenosylcobinamide kinase / adenosylcobinamide-phosphate guanylyltransferase: ACIRUI_13085. Alternatively: Adenosyl cobinamide + GTP <=> Adenosyl cobinamide phosphate + GDP (R06558, EC 2.7.1.156). Catalysed by adenosylcobinamide kinase / adenosylcobinamide-phosphate guanylyltransferase: ACIRUI_13085.
Alternative to steps 3-4: Adenosyl cobyrinate hexaamide => Adenosyl cobinamide phosphate. Adenosyl cobyrinate hexaamide + D-1-Aminopropan-2-ol O-phosphate + ATP <=> Adenosyl cobinamide phosphate + ADP + Orthophosphate (R06529, EC 6.3.1.10). Catalysed by adenosylcobinamide-phosphate synthase: cbiB.
(5) Adenosyl cobinamide phosphate => Adenosine-GDP-cobinamide. Adenosyl cobinamide phosphate + GTP <=> Adenosine-GDP-cobinamide + Diphosphate (R05222, EC 2.7.7.62). Catalysed by adenosylcobinamide kinase / adenosylcobinamide-phosphate guanylyltransferase: ACIRUI_13085.
(6) New starting compound: Dimethylbenzimidazole => N1-(5-Phospho-alpha-D-ribosyl)-5,6-dimethylbenzimidazole. Nicotinate D-ribonucleotide + Dimethylbenzimidazole <=> Nicotinate + N1-(5-Phospho-alpha-D-ribosyl)-5,6-dimethylbenzimidazole + H+ (R04148, EC 2.4.2.21). Catalysed by nicotinate-nucleotide--dimethylbenzimidazole phosphoribosyltransferase: cobT (ACIRUI_13080).
(7) N1-(5-Phospho-alpha-D-ribosyl)-5,6-dimethylbenzimidazole => alpha-Ribazole. Reaction R04594. No gene is listed for this step.
(8) Adenosine-GDP-cobinamide + alpha-Ribazole => Cobamide coenzyme. Cobamide coenzyme + GMP <=> Adenosine-GDP-cobinamide + alpha-Ribazole (R05223, EC 2.7.8.26). Catalysed by adenosylcobinamide-GDP ribazoletransferase: ACIRUI_13090.

Riboflavin biosynthesis, plants and bacteria, GTP => riboflavin/FMN/FAD (module M00125, partly present)
(1) GTP => 2,5-Diamino-6-(5-phospho-D-ribosylamino)pyrimidin-4(3H)-one. GTP + 4 H2O <=> Formate + 2,5-Diamino-6-(5-phospho-D-ribosylamino)pyrimidin-4(3H)-one + 2 Orthophosphate (R00425, EC 3.5.4.25). Catalysed by 3,4-dihydroxy 2-butanone 4-phosphate synthase / GTP cyclohydrolase II: ACIRUI_06460.
(2) 2,5-Diamino-6-(5-phospho-D-ribosylamino)pyrimidin-4(3H)-one => 5-Amino-6-(5'-phosphoribosylamino)uracil. 2,5-Diamino-6-(5-phospho-D-ribosylamino)pyrimidin-4(3H)-one + H2O <=> 5-Amino-6-(5'-phosphoribosylamino)uracil + Ammonia (R03459, EC 3.5.4.26). Catalysed by diaminohydroxyphosphoribosylaminopyrimidine deaminase / 5-amino-6-(5-phosphoribosylamino)uracil reductase: ribD (ACIRUI_06470).
(3) 5-Amino-6-(5'-phosphoribosylamino)uracil => 5-Amino-6-(5'-phospho-D-ribitylamino)uracil. 5-Amino-6-(5'-phospho-D-ribitylamino)uracil + NADP+ <=> 5-Amino-6-(5'-phosphoribosylamino)uracil + NADPH + H+ (R03458, EC 1.1.1.193). Catalysed by diaminohydroxyphosphoribosylaminopyrimidine deaminase / 5-amino-6-(5-phosphoribosylamino)uracil reductase: ribD.
(4) 5-Amino-6-(5'-phospho-D-ribitylamino)uracil => 5-Amino-6-(1-D-ribitylamino)uracil. Reaction R07280. No gene is listed for this step.
(5) New starting compound: D-Ribulose 5-phosphate => L-3,4-Dihydroxybutan-2-one 4-phosphate. D-Ribulose 5-phosphate <=> L-3,4-Dihydroxybutan-2-one 4-phosphate + Formate (R07281, EC 4.1.99.12). Catalysed by 3,4-dihydroxy 2-butanone 4-phosphate synthase / GTP cyclohydrolase II: ACIRUI_06460.
(6) 5-Amino-6-(1-D-ribitylamino)uracil + L-3,4-Dihydroxybutan-2-one 4-phosphate => 6,7-Dimethyl-8-(D-ribityl)lumazine. 5-Amino-6-(1-D-ribitylamino)uracil + L-3,4-Dihydroxybutan-2-one 4-phosphate <=> 6,7-Dimethyl-8-(D-ribityl)lumazine + 2 H2O + Orthophosphate (R04457, EC 2.5.1.78). Catalysed by 6,7-dimethyl-8-ribityllumazine synthase: ribE (ACIRUI_06455).
(7) 6,7-Dimethyl-8-(D-ribityl)lumazine => Riboflavin. 2 6,7-Dimethyl-8-(D-ribityl)lumazine <=> Riboflavin + 5-Amino-6-(1-D-ribitylamino)uracil (R00066, EC 2.5.1.9). Catalysed by riboflavin synthase: ACIRUI_06465.
(8) Riboflavin => FMN. ATP + Riboflavin <=> ADP + FMN (R00549, EC 2.7.1.26). Catalysed by riboflavin kinase / FMN adenylyltransferase: ACIRUI_02805.
(9) FMN => FAD. ATP + FMN <=> Diphosphate + FAD (R00161, EC 2.7.7.2). Catalysed by riboflavin kinase / FMN adenylyltransferase: ACIRUI_02805.

Siroheme biosynthesis, glutamyl-tRNA => siroheme (module M00846, partly present)
(1) L-Glutamyl-tRNA(Glu) => (S)-4-Amino-5-oxopentanoate. L-Glutamyl-tRNA(Glu) + NADPH + H+ <=> (S)-4-Amino-5-oxopentanoate + tRNA(Glu) + NADP+ (R04109, EC 1.2.1.70). Catalysed by glutamyl-tRNA reductase: hemA (ACIRUI_00275).
(2) (S)-4-Amino-5-oxopentanoate => 5-Aminolevulinate. 5-Aminolevulinate <=> (S)-4-Amino-5-oxopentanoate (R02272, EC 5.4.3.8). Catalysed by glutamate-1-semialdehyde 2,1-aminomutase: hemL (ACIRUI_00270).
(3) 5-Aminolevulinate => Porphobilinogen. 2 5-Aminolevulinate <=> Porphobilinogen + 2 H2O (R00036, EC 4.2.1.24). Catalysed by porphobilinogen synthase: hemB (ACIRUI_00265).
(4) Porphobilinogen => Hydroxymethylbilane. 4 Porphobilinogen + H2O <=> Hydroxymethylbilane + 4 Ammonia (R00084, EC 2.5.1.61). Catalysed by hydroxymethylbilane synthase: hemC (ACIRUI_00280).
(5) Hydroxymethylbilane => Uroporphyrinogen III. Hydroxymethylbilane <=> Uroporphyrinogen III + H2O (R03165, EC 4.2.1.75). Catalysed by uroporphyrinogen III methyltransferase / synthase: cobA.
(6) Uroporphyrinogen III => Precorrin 2. Reaction R03194 (cobA), as in step 1 of module M00924.
(7) Precorrin 2 => Sirohydrochlorin. Reaction R03947 (ACIRUI_00260), as in step 2 of module M00924.
(8) Sirohydrochlorin => Siroheme. Reaction R02864. No gene is listed for this step.

Thiamine biosynthesis, prokaryotes, AIR (+ DXP/tyrosine) => TMP/TPP (module M00127, partly present)
(1) Sulfur-carrier protein => Adenylyl-[sulfur-carrier protein]. Reaction R07459. No gene is listed for this step.
(2) Adenylyl-[sulfur-carrier protein] => Thiocarboxy-[sulfur-carrier protein]. [Enzyme]-S-sulfanylcysteine + Adenylyl-[sulfur-carrier protein] + Reduced acceptor <=> AMP + Thiocarboxy-[sulfur-carrier protein] + [Enzyme]-cysteine + Acceptor (R07461, EC 2.8.1.4). Catalysed by tRNA uracil 4-sulfurtransferase: thiI (ACIRUI_04910).
(3) New starting compound: L-Tyrosine => Iminoglycine. L-Tyrosine + S-Adenosyl-L-methionine + Reduced acceptor <=> Iminoglycine + 4-Cresol + 5'-Deoxyadenosine + L-Methionine + Acceptor (R10246, EC 4.1.99.19). Catalysed by 2-iminoacetate synthase: thiH (ACIRUI_15965).
(4) 1-Deoxy-D-xylulose 5-phosphate + Iminoglycine + Thiocarboxy-[sulfur-carrier protein] => 2-[(2R,5Z)-2-Carboxy-4-methylthiazol-5(2H)-ylidene]ethyl phosphate. 1-Deoxy-D-xylulose 5-phosphate + Iminoglycine + Thiocarboxy-[sulfur-carrier protein] <=> 2-[(2R,5Z)-2-Carboxy-4-methylthiazol-5(2H)-ylidene]ethyl phosphate + Sulfur-carrier protein + 2 H2O (R10247, EC 2.8.1.10). Catalysed by thiazole synthase: ACIRUI_15960.
(5) 2-[(2R,5Z)-2-Carboxy-4-methylthiazol-5(2H)-ylidene]ethyl phosphate => 2-(2-Carboxy-4-methylthiazol-5-yl)ethyl phosphate. Reaction R09977. No gene is listed for this step.
(6) New starting compound: Aminoimidazole ribotide => 4-Amino-2-methyl-5-(phosphooxymethyl)pyrimidine. Aminoimidazole ribotide + S-Adenosyl-L-methionine <=> 4-Amino-2-methyl-5-(phosphooxymethyl)pyrimidine + 5'-Deoxyadenosine + L-Methionine + Formate + CO (R03472, EC 4.1.99.17). Catalysed by phosphomethylpyrimidine synthase: thiC (ACIRUI_05240).
(7) 4-Amino-2-methyl-5-(phosphooxymethyl)pyrimidine => 4-Amino-5-hydroxymethyl-2-methylpyrimidine diphosphate. ATP + 4-Amino-2-methyl-5-(phosphooxymethyl)pyrimidine <=> ADP + 4-Amino-5-hydroxymethyl-2-methylpyrimidine diphosphate (R04509, EC 2.7.4.7). Catalysed by hydroxymethylpyrimidine/phosphomethylpyrimidine kinase: thiD (ACIRUI_16605).
(8) 4-Amino-5-hydroxymethyl-2-methylpyrimidine diphosphate + 2-(2-Carboxy-4-methylthiazol-5-yl)ethyl phosphate => Thiamin monophosphate. 4-Amino-5-hydroxymethyl-2-methylpyrimidine diphosphate + 2-(2-Carboxy-4-methylthiazol-5-yl)ethyl phosphate <=> Thiamin monophosphate + Diphosphate + CO2 (R10712, EC 2.5.1.3). Catalysed by thiamine-phosphate pyrophosphorylase: thiE (ACIRUI_09170), ACIRUI_15970.
(9) Thiamin monophosphate => Thiamin diphosphate. Reaction R00617. No gene is listed for this step.

Pimeloyl-ACP biosynthesis, BioC-BioH pathway, malonyl-ACP => pimeloyl-ACP (module M00572, partly present)
(1) Malonyl-[acyl-carrier protein] => Malonyl-[acp] methyl ester. Reaction R09543. No gene is listed for this step.
(2) Malonyl-[acp] methyl ester => 3-Ketoglutaryl-[acp] methyl ester. Malonyl-[acp] methyl ester + Malonyl-[acyl-carrier protein] <=> 3-Ketoglutaryl-[acp] methyl ester + CO2 + Acyl-carrier protein (R10115, EC 2.3.1.179). Catalysed by 3-oxoacyl-[acyl-carrier-protein] synthase II: fabF (ACIRUI_09410).
(3) 3-Ketoglutaryl-[acp] methyl ester => 3-Hydroxyglutaryl-[acp] methyl ester. 3-Ketoglutaryl-[acp] methyl ester + NADPH + H+ <=> 3-Hydroxyglutaryl-[acp] methyl ester + NADP+ (R10116, EC 1.1.1.100). Catalysed by 3-oxoacyl-[acyl-carrier protein] reductase: ymfI (ACIRUI_07730), fabG (ACIRUI_09415), ACIRUI_13555.
(4) 3-Hydroxyglutaryl-[acp] methyl ester => Enoylglutaryl-[acp] methyl ester. 3-Hydroxyglutaryl-[acp] methyl ester <=> Enoylglutaryl-[acp] methyl ester + H2O (R10117, EC 4.2.1.59). Catalysed by 3-hydroxyacyl-[acyl-carrier-protein] dehydratase: fabZ (ACIRUI_09405), fabZ (ACIRUI_13540).
(5) Enoylglutaryl-[acp] methyl ester => Glutaryl-[acp] methyl ester. Reaction R10118. No gene is listed for this step.
(6) Glutaryl-[acp] methyl ester => 3-Ketopimeloyl-[acp] methyl ester. Glutaryl-[acp] methyl ester + Malonyl-[acyl-carrier protein] <=> 3-Ketopimeloyl-[acp] methyl ester + CO2 + Acyl-carrier protein (R10119, EC 2.3.1.179). Catalysed by 3-oxoacyl-[acyl-carrier-protein] synthase II: fabF.
(7) 3-Ketopimeloyl-[acp] methyl ester => 3-Hydroxypimeloyl-[acp] methyl ester. 3-Ketopimeloyl-[acp] methyl ester + NADPH + H+ <=> 3-Hydroxypimeloyl-[acp] methyl ester + NADP+ (R10120, EC 1.1.1.100). Catalysed by 3-oxoacyl-[acyl-carrier protein] reductase: ymfI, fabG, ACIRUI_13555.
(8) 3-Hydroxypimeloyl-[acp] methyl ester => Enoylpimeloyl-[acp] methyl ester. 3-Hydroxypimeloyl-[acp] methyl ester <=> Enoylpimeloyl-[acp] methyl ester + H2O (R10121, EC 4.2.1.59). Catalysed by 3-hydroxyacyl-[acyl-carrier-protein] dehydratase: fabZ.
(9) Enoylpimeloyl-[acp] methyl ester => Pimeloyl-[acyl-carrier protein] methyl ester. Reaction R10122. No gene is listed for this step.
(10) Pimeloyl-[acyl-carrier protein] methyl ester => Pimeloyl-[acyl-carrier protein]. Reaction R09725. No gene is listed for this step.

Cobalamin biosynthesis, aerobic, uroporphyrinogen III => precorrin 2 => cobyrinate a,c-diamide (module M00925, partly present)
(1) Uroporphyrinogen III => Precorrin 2. Reaction R03194 (cobA), as in step 1 of module M00924.
(2) Precorrin 2 => Precorrin 3A. Reaction R03948. No gene is listed for this step.
(3) Precorrin 3A => Precorrin 3B. Reaction R05217. No gene is listed for this step.
(4) Precorrin 3B => Precorrin 4. S-Adenosyl-L-methionine + Precorrin 3B <=> S-Adenosyl-L-homocysteine + Precorrin 4 (R05180, EC 2.1.1.131). Catalysed by precorrin-3B C17-methyltransferase / cobalt-factor III methyltransferase: cobJ.
(5) Precorrin 4 => Precorrin 5. S-Adenosyl-L-methionine + Precorrin 4 <=> S-Adenosyl-L-homocysteine + Precorrin 5 (R05181, EC 2.1.1.133). Catalysed by precorrin-4/cobalt-precorrin-4 C11-methyltransferase: cobM.
(6) Precorrin 5 => Precorrin 6X. Reaction R05219. No gene is listed for this step.
(7) Precorrin 6X => Precorrin 6Y. Reaction R05150. No gene is listed for this step.
(8) Precorrin 6Y => Precorrin 8X. 2 S-Adenosyl-L-methionine + Precorrin 6Y <=> 2 S-Adenosyl-L-homocysteine + Precorrin 8X + CO2 (R05149, EC 2.1.1.132). Catalysed by precorrin-6B C5,15-methyltransferase / cobalt-precorrin-6B C5,C15-methyltransferase: ACIRUI_09540.
(9) Precorrin 8X <=> Hydrogenobyrinate (R05177, EC 5.4.99.61). Catalysed by precorrin-8X/cobalt-precorrin-8 methylmutase: ACIRUI_09565.
(10) Hydrogenobyrinate => Hydrogenobyrinate a,c diamide. Hydrogenobyrinate + 2 L-Glutamine + 2 ATP + 2 H2O <=> Hydrogenobyrinate a,c diamide + 2 Orthophosphate + 2 L-Glutamate + 2 ADP (R05224, EC 6.3.5.9). Catalysed by cobyrinic acid a,c-diamide synthase: ACIRUI_09535.
(11) Hydrogenobyrinate a,c diamide => Cob(II)yrinate a,c diamide. Reaction R05227. No gene is listed for this step.

Adenine ribonucleotide biosynthesis, IMP => ADP,ATP (module M00049, partly present)
(1) IMP => N6-(1,2-Dicarboxyethyl)-AMP. GTP + IMP + L-Aspartate <=> GDP + Orthophosphate + N6-(1,2-Dicarboxyethyl)-AMP (R01135, EC 6.3.4.4). Catalysed by adenylosuccinate synthase: ACIRUI_01645.
(2) N6-(1,2-Dicarboxyethyl)-AMP => AMP. N6-(1,2-Dicarboxyethyl)-AMP <=> Fumarate + AMP (R01083, EC 4.3.2.2). Catalysed by adenylosuccinate lyase: purB (ACIRUI_00615).
(3) AMP => ADP. ATP + AMP <=> 2 ADP (R00127, EC 2.7.4.3). Catalysed by adenylate kinase: ACIRUI_14760.
(4) ADP => ATP. Reaction R00331. No gene is listed for this step.

Pyrimidine ribonucleotide biosynthesis, UMP => UDP/UTP,CDP/CTP (module M00052, partly present)
(1) UMP <=> UDP. ATP + UMP <=> ADP + UDP (R00158, EC 2.7.4.22). Catalysed by uridylate kinase: pyrH (ACIRUI_02645).
(2) UDP <=> UTP. Reaction R00156. No gene is listed for this step.
(3) UTP => CTP. ATP + UTP + Ammonia <=> ADP + Orthophosphate + CTP (R00571, EC 6.3.4.2). Catalysed by CTP synthase: ACIRUI_07245. Alternatively: ATP + UTP + L-Glutamine + H2O <=> ADP + Orthophosphate + CTP + L-Glutamate (R00573, EC 6.3.4.2). Catalysed by CTP synthase: ACIRUI_07245.
(4) CTP <=> CDP. Reaction R00570. No gene is listed for this step.

Further reactions
L-Glutamate => L-Glutamyl-tRNA(Glu). tRNA(Glu) + L-Glutamate + ATP <=> L-Glutamyl-tRNA(Glu) + Diphosphate + AMP (R05578, EC 6.1.1.17). Catalysed by glutamyl-tRNA synthetase: gltX (ACIRUI_02390).
Dihydropteroate => Dihydrofolate. ATP + Dihydropteroate + L-Glutamate <=> ADP + Orthophosphate + Dihydrofolate (R02237, EC 6.3.2.12, 6.3.2.17). Catalysed by dihydrofolate synthase / folylpolyglutamate synthase: ACIRUI_16555.
Dihydrofolate <=> Tetrahydrofolate. Tetrahydrofolate + NAD+ <=> Dihydrofolate + NADH + H+ (R00936, EC 1.5.1.3). Catalysed by dihydrofolate reductase: ACIRUI_05445.
Dihydrofolate <=> Tetrahydrofolate. Tetrahydrofolate + NADP+ <=> Dihydrofolate + NADPH + H+ (R00939, EC 1.5.1.3). Catalysed by dihydrofolate reductase: ACIRUI_05445.
2-Oxo-3-hydroxy-4-phosphobutanoate <=> O-Phospho-4-hydroxy-L-threonine. O-Phospho-4-hydroxy-L-threonine + 2-Oxoglutarate <=> 2-Oxo-3-hydroxy-4-phosphobutanoate + L-Glutamate (R05085, EC 2.6.1.52). Catalysed by phosphoserine aminotransferase: serC (ACIRUI_04820).
Thiamine => Thiamin diphosphate. ATP + Thiamine <=> AMP + Thiamin diphosphate (R00619, EC 2.7.6.2). Catalysed by thiamine pyrophosphokinase: ACIRUI_00340.
Dethiobiotin => Biotin. Dethiobiotin + Sulfur donor + 2 S-Adenosyl-L-methionine + 2 e- + 2 H+ <=> Biotin + 2 L-Methionine + 2 5'-Deoxyadenosine (R01078, EC 2.8.1.6). Catalysed by biotin synthase: hydE (ACIRUI_05385), bioB (ACIRUI_14595).
GTP => (8S)-3',8-Cyclo-7,8-dihydroguanosine 5'-triphosphate. GTP + S-Adenosyl-L-methionine + Reduced acceptor <=> (8S)-3',8-Cyclo-7,8-dihydroguanosine 5'-triphosphate + 5'-Deoxyadenosine + L-Methionine + Acceptor (R09394, EC 4.1.99.22). Catalysed by GTP 3',8-cyclase: ACIRUI_07475.
(8S)-3',8-Cyclo-7,8-dihydroguanosine 5'-triphosphate => Precursor Z. (8S)-3',8-Cyclo-7,8-dihydroguanosine 5'-triphosphate + H2O <=> Precursor Z + Diphosphate (R11372, EC 4.6.1.17). Catalysed by cyclic pyranopterin monophosphate synthase: moaC (ACIRUI_07490).
Molybdopterin => Adenylated molybdopterin. ATP + Molybdopterin <=> Diphosphate + Adenylated molybdopterin (R09726, EC 2.7.7.75). Catalysed by molybdopterin adenylyltransferase: ACIRUI_07485.
D-Ribose 5-phosphate + D-Glyceraldehyde 3-phosphate + L-Glutamine => Pyridoxal phosphate. D-Ribose 5-phosphate + D-Glyceraldehyde 3-phosphate + L-Glutamine <=> Pyridoxal phosphate + L-Glutamate + 3 H2O + Orthophosphate (R10089, EC 4.3.3.6). Catalysed by pyridoxal 5'-phosphate synthase pdxS subunit: pdxS (ACIRUI_15980); pyridoxal 5'-phosphate synthase pdxT subunit: pdxT (ACIRUI_15975).
4-Methyl-5-(2-phosphooxyethyl)thiazole + 4-Amino-5-hydroxymethyl-2-methylpyrimidine diphosphate => Thiamin monophosphate. 4-Amino-5-hydroxymethyl-2-methylpyrimidine diphosphate + 4-Methyl-5-(2-phosphooxyethyl)thiazole <=> Diphosphate + Thiamin monophosphate (R03223, EC 2.5.1.3). Catalysed by thiamine-phosphate pyrophosphorylase: thiE, ACIRUI_15970.
NAD+ => NADP+. ATP + NAD+ <=> ADP + NADP+ (R00104, EC 2.7.1.23). Catalysed by NAD+ kinase: ACIRUI_03945.
Dihydrofolate <=> Folate. Dihydrofolate + NAD+ <=> Folate + NADH + H+ (R02235, EC 1.5.1.3). Catalysed by dihydrofolate reductase: ACIRUI_05445.
Folate => Tetrahydrofolate. Tetrahydrofolate + 2 NAD+ <=> Folate + 2 NADH + 2 H+ (R00937, EC 1.5.1.3). Catalysed by dihydrofolate reductase: ACIRUI_05445.
Tetrahydrofolate <=> THF-L-glutamate. ATP + Tetrahydrofolate + L-Glutamate <=> ADP + Orthophosphate + THF-L-glutamate (R00942, EC 6.3.2.17). Catalysed by dihydrofolate synthase / folylpolyglutamate synthase: ACIRUI_16555.
Folate => Tetrahydrofolate. Tetrahydrofolate + 2 NADP+ <=> Folate + 2 NADPH + 2 H+ (R00940, EC 1.5.1.3). Catalysed by dihydrofolate reductase: ACIRUI_05445.
Dihydrofolate <=> Folate. Dihydrofolate + NADP+ <=> Folate + NADPH + H+ (R02236, EC 1.5.1.3). Catalysed by dihydrofolate reductase: ACIRUI_05445.
4-Amino-5-hydroxymethyl-2-methylpyrimidine => 4-Amino-2-methyl-5-(phosphooxymethyl)pyrimidine. ATP + 4-Amino-5-hydroxymethyl-2-methylpyrimidine <=> ADP + 4-Amino-2-methyl-5-(phosphooxymethyl)pyrimidine (R03471, EC 2.7.1.49). Catalysed by hydroxymethylpyrimidine/phosphomethylpyrimidine kinase: thiD.
5-(2-Hydroxyethyl)-4-methylthiazole => 4-Methyl-5-(2-phosphooxyethyl)thiazole. ATP + 5-(2-Hydroxyethyl)-4-methylthiazole <=> ADP + 4-Methyl-5-(2-phosphooxyethyl)thiazole (R04448, EC 2.7.1.50). Catalysed by hydroxyethylthiazole kinase: thiM (ACIRUI_09160).
Pyridoxal <=> Pyridoxal phosphate. ATP + Pyridoxal <=> ADP + Pyridoxal phosphate (R00174, EC 2.7.1.35). Catalysed by pyridoxine kinase: ACIRUI_13290.
L-Methionine => S-Adenosyl-L-methionine. Orthophosphate + Diphosphate + S-Adenosyl-L-methionine <=> ATP + L-Methionine + H2O (R00177, EC 2.5.1.6). Catalysed by S-adenosylmethionine synthetase: metK (ACIRUI_14885).
Nicotinate => Nicotinate D-ribonucleotide. Nicotinate D-ribonucleotide + Diphosphate + ADP + Orthophosphate <=> Nicotinate + 5-Phospho-alpha-D-ribose 1-diphosphate + ATP + H2O + H+ (R01724, EC 6.3.4.21). Catalysed by nicotinate phosphoribosyltransferase: pncB (ACIRUI_02095).
Cob(I)alamin => Cobamide coenzyme. ATP + Cob(I)alamin <=> Triphosphate + Cobamide coenzyme (R01492, EC 2.5.1.17). Catalysed by cob(I)alamin adenosyltransferase: ACIRUI_16405.
Pyridoxine <=> Pyridoxine phosphate. ATP + Pyridoxine <=> ADP + Pyridoxine phosphate (R01909, EC 2.7.1.35). Catalysed by pyridoxine kinase: ACIRUI_13290.
L-Cysteine => [Enzyme]-S-sulfanylcysteine. [Enzyme]-cysteine + L-Cysteine <=> [Enzyme]-S-sulfanylcysteine + L-Alanine (R07460, EC 2.8.1.7). Catalysed by cysteine desulfurase: ACIRUI_04915, ACIRUI_06300, nifS (ACIRUI_13225).
7,8-Dihydrobiopterin => Tetrahydrobiopterin. Tetrahydrobiopterin + NADP+ <=> 7,8-Dihydrobiopterin + NADPH + H+ (R11765, EC 1.5.1.3). Catalysed by dihydrofolate reductase: ACIRUI_05445.
THF-polyglutamate <=> THF-polyglutamate. ATP + THF-polyglutamate(n) + L-Glutamate <=> ADP + Orthophosphate + THF-polyglutamate(n+1) (R04241, EC 6.3.2.17). Catalysed by dihydrofolate synthase / folylpolyglutamate synthase: ACIRUI_16555.

Modules complete in this genome
De novo pyrimidine biosynthesis, glutamine (+ PRPP) => UMP (M00051)
C1-unit interconversion, prokaryotes (M00140)
NAD biosynthesis, aspartate => quinolinate => NAD (M00115)
Pantothenate biosynthesis, valine/L-aspartate => pantothenate (M00119)
Coenzyme A biosynthesis, pantothenate => CoA (M00120)
Pyridoxal phosphate biosynthesis, R5P + glyceraldehyde-3P + glutamine => pyridoxal-P (M00916)
